A KEGG organism pathway
Organism: Rickettsia rickettsii Brazil (Prokaryotes > Bacteria > Alphaproteobacteria > Rickettsia)
Derived from the reference map by orthology, which does not show that the pathway is active here.

Genes
RPN_03175: polyribonucleotide nucleotidyltransferase [K00962; EC 2.7.7.8]
ruvC (RPN_05990): crossover junction endodeoxyribonuclease RuvC [K01159; EC 3.1.21.10]
RPN_02460: replicative DNA helicase [K02314; EC 5.6.2.3]
dnaG (RPN_07125): DNA primase [K02316; EC 2.7.7.101]
dnaE (RPN_00370): DNA polymerase III subunit alpha [K02337; EC 2.7.7.7]
RPN_03640: DNA polymerase III subunit beta [K02338; EC 2.7.7.7]
RPN_07020: DNA polymerase III subunit chi [K02339; EC 2.7.7.7]
holA (RPN_05550): DNA polymerase III subunit delta [K02340; EC 2.7.7.7]
RPN_05695: DNA polymerase III subunit delta' [K02341; EC 2.7.7.7]
RPN_00830: DNA polymerase III subunit epsilon [K02342; EC 2.7.7.7]
RPN_07095: DNA polymerase III subunit gamma/tau [K02343; EC 2.7.7.7]
RPN_07290: single-strand DNA-binding protein [K03111]
ruvA (RPN_03915): holliday junction DNA helicase RuvA [K03550]
ruvB (RPN_03900): holliday junction DNA helicase RuvB [K03551; EC 5.6.2.4]
recA (RPN_00505): recombination protein RecA [K03553]
recO (RPN_02410): DNA repair protein RecO (recombination protein O) [K03584]
recF (RPN_06685): DNA replication and repair protein RecF [K03629]
RPN_05600: DNA repair protein RecN (Recombination protein N) [K03631]
RPN_02015: ATP-dependent DNA helicase RecG [K03655; EC 5.6.2.4]
RPN_03410: ATP-dependent DNA helicase UvrD/PcrA/SRS2 [K03657; EC 5.6.2.4]
RPN_02475: primosomal protein N' (replication factor Y) (superfamily II helicase) [K04066; EC 5.6.2.4]
recR (RPN_03490): recombination protein RecR [K06187]
RPN_03010: single-stranded-DNA-specific exonuclease [K07462; EC 3.1.-.-]
RPN_00820: ATP-dependent helicase/nuclease subunit A [K16898; EC 5.6.2.4, 3.1.-.-]
RPN_03815: ATP-dependent helicase/nuclease subunit B [K16899; EC 5.6.2.4, 3.1.-.-]

The pathway described above: Homologous recombination - Rickettsia rickettsii Brazil
KEGG pathway rrb03440
Class: Genetic Information Processing > Replication and repair

Homologous recombination (HR) is essential for the accurate repair of DNA double-strand breaks (DSBs), potentially lethal lesions. HR takes place in the late S-G2 phase of the cell cycle and involves the generation of a single-stranded region of DNA, followed by strand invasion, formation of a Holliday junction, DNA synthesis using the intact strand as a template, branch migration and resolution. It is investigated that RecA/Rad51 family proteins play a central role. The breast cancer susceptibility protein Brca2 and the RecQ helicase BLM (Bloom syndrome mutated) are tumor suppressors that maintain genome integrity, at least in part, through HR.
